iCN718 strain model 1401639.4: genome-scale metabolic model of Acinetobacter baumannii strain 1401639.4
A strain model derived from iCN718 by gene presence; gene names are those of the reference strain.

The model has 1010 reactions, 888 metabolites and 686 genes. Metabolites by compartment: cytosol 767, extracellular space 119, periplasm 1, endoplasmic reticulum 1.

Subsystems (reactions, genes):
- Extracellular exchange: 119, 0
- Reactions with no subsystem: 67, 29
- Purine metabolism: 41, 27
- Pyrimidine metabolism: 27, 15
- Phenylalanine, tyrosine and tryptophan biosynthesis: 25, 27
- Glycerophospholipid metabolism: 24, 30
- Glycine, serine and threonine metabolism: 20, 33
- Urea cycle and metabolism of amino groups: 20, 25
- Porphyrin and chlorophyll metabolism: 20, 13
- Pyruvate metabolism: 19, 28
- Arginine and proline metabolism: 18, 13
- Histidine metabolism: 18, 26
- Nicotinate and nicotinamide metabolism: 18, 16
- Glycolysis/ Gluconeogenesis: 17, 30
- Tyrosine metabolism: 17, 36
- Ubiquinone biosynthesis: 16, 8
- Butanoate metabolism: 15, 37
- Valine, leucine and isoleucine biosynthesis: 14, 15
- Purine metabolism (De novo): 14, 15
- Valine, leucine and isoleucine degradation: 14, 27
- Folate biosynthesis: 14, 16
- Nitrogen metabolism: 13, 15
- Lipopolysaccharide biosynthesis: 13, 13
- Cysteine metabolism: 12, 10
- TCA cycle: 11, 17
- Pentose phosphate pathway: 11, 11
- Methionine metabolism: 11, 11
- Lysine biosynthesis: 11, 14
- Phenylalanine metabolism: 11, 25
- Tryptophan metabolism: 11, 18
- Peptidoglycan biosynthesis: 11, 9
- Vitamin B6 metabolism: 11, 7
- Pantothenate and CoA biosynthesis: 11, 10
- Propanoate metabolism: 10, 23
- Biosynthesis of steroids: 10, 7
- Riboflavin metabolism: 10, 8
- Aminosugars metabolism: 9, 7
- Glyoxylate and dicarboxylate metabolism: 9, 10
- Fatty acid metabolism: 9, 15
- Thiamine metabolism: 9, 8
- One carbon pool by folate: 9, 7
- Pyrimidine metabolism (De novo): 8, 7
- Intracellular demand: 8, 0
- Oxidative phosphorylation: 7, 30
- Glycerolipid metabolism: 7, 10
- Glutamate metabolism: 7, 13
- Alanine and aspartate metabolism: 7, 9
- Selenoamino acid metabolism: 7, 8
- Fructose and mannose metabolism: 6, 12
- Sulfur metabolism: 6, 6
- Biotin metabolism: 6, 5
- Nucleotide sugars metabolism: 5, 1
- beta-Alanine metabolism: 5, 7
- Glutathione metabolism: 5, 8
- Lysine degradation: 5, 4
- Fatty acid biosynthesis: 4, 16
- Starch and sucrose metabolism: 3, 2
- Aminophosphonate metabolism: 3, 5
- FUM transport: 3, 3
- ALA transport: 3, 1
- ARG transport: 3, 1
- ASN transport: 3, 0
- GLN transport: 3, 0
- GLU transport: 3, 5
- GLY transport: 3, 0
- PRO transport: 3, 3
- Galactose metabolism: 2, 2
- D-Glutamine and D-glutamate metabolism: 2, 4
- D-Alanine metabolism: 2, 3
- Biomass and maintenance functions: 2, 0
- MAL transport: 2, 2
- SUCC transport: 2, 1
- ASP transport: 2, 5
- CYS transport: 2, 0
- HIS transport: 2, 4
- ILE transport: 2, 1
- LEU transport: 2, 1
- LYS transport: 2, 4
- MET transport: 2, 6
- PHE transport: 2, 4
- SER transport: 2, 0
- THR transport: 2, 0
- TYR transport: 2, 3
- VAL transport: 2, 1
- Cyanoamino acid metabolism: 2, 1
- Transport, Extracellular: 2, 2
- Pentose and glucuronate interconversions: 1, 1
- Ascorbate and aldarate metabolism: 1, 4
- Inositol metabolism: 1, 2
- Taurine and hypotaurine metabolism: 1, 1
- Coenzymes and prosthetic groups: 1, 2
- IMAL transport: 1, 0
- FRU transport: 1, 0
- GLC transport: 1, 0
- GLUC transport: 1, 0
- MLT transport: 1, 0
- MNT transport: 1, 0
- NAGA transport: 1, 0
- SUC transport: 1, 0
- TRE transport: 1, 0
- 2PG transport: 1, 0
- 3PG transport: 1, 0
- AKG transport: 1, 1
- CIT transport: 1, 0
- FORMATE transport: 1, 0
- ICIT transport: 1, 0
- GLYCOLATE transport: 1, 0
- NO3 transport: 1, 4
- PI transport: 1, 1
- SLF transport: 1, 4
- DALA transport: 1, 0
- DGLU transport: 1, 0
- TRP transport: 1, 3
- DSER transport: 1, 0
- ORN transport: 1, 1
- PTRC transport: 1, 0
- SPRMD transport: 1, 0
- UREA transport: 1, 0
- CHOLINE transport: 1, 4
- ADN transport: 1, 0
- CYTD transport: 1, 0
- DA transport: 1, 0
- DC transport: 1, 0
- DG transport: 1, 0
- DT transport: 1, 0
- DU transport: 1, 0
- GSN transport: 1, 0
- URI transport: 1, 0
- CT transport: 1, 2
- XAN transport: 1, 1
- URA transport: 1, 3
- TR transport: 1, 7
- ETHA transport: 1, 0
- BETAINE transport: 1, 1
- BZ transport: 1, 0
- Glycolysis/Gluconeogensis/Butanoate metabolism: 1, 0
- Fatty acid biosynthesis             (nonanoic acid; c9:0): 1, 8
- Fatty acid biosynthesis             (decanoic acid; c10:0): 1, 8
- Fatty acid biosynthesis         (undecanoic acid; c11:0): 1, 8
- Fatty acid biosynthesis         (dodecanoic acid; c12:0): 1, 8
- Fatty acid biosynthesis           (tridecanoic acid; c13:0): 1, 8
- Fatty acid biosynthesis       (tetradecanoic acid; c14:0): 1, 8
- Fatty acid biosynthesis     (pentadecanoic acid; c15:0): 1, 8
- Fatty acid biosynthesis     (pentadecenoic acid; c15:1): 1, 8
- Fatty acid biosynthesis      (hexadecanoic acid; c16:0): 1, 8
- Fatty acid biosynthesis      (hexadecenoic acid; c16:1): 1, 8
- Fatty acid biosynthesis     (heptadecanoic acid; c17:0): 1, 8
- Fatty acid biosynthesis     (heptadecenoic acid; c17:1): 1, 8
- Fatty acid biosynthesis      (octadecanoic acid; c18:0): 1, 8
- Fatty acid biosynthesis      (octadecenoic acid; c18:1): 1, 8
- Fatty acid biosynthesis     (nonadecanoic acid; c19:0): 1, 8
- Fatty acid biosynthesis     (nonadecenoic acid; c19:1): 1, 8
- Fatty acid biosynthesis          (eicosanoic acid; c20:0): 1, 8
- Fatty acid metabolism           (decanoic acid; c10:0): 1, 21
- Fatty acid metabolism           (dodecanoic acid; c12:0): 1, 21
- Fatty acid metabolism        (tetradecanoic acid; c14:0): 1, 21
- Fatty acid metabolism      (pentadecanoic acid; c15:0): 1, 21
- Fatty acid metabolism       (hexadecanoic acid; c16:0): 1, 21
- Fatty acid metabolism       (hexadecenoic acid; c16:1): 1, 21
- Fatty acid metabolism       (heptadecanoic acid; c17:0): 1, 21
- Fatty acid metabolism       (heptadecenoic acid; c17:1): 1, 21
- Fatty acid metabolism        (octadecanoic acid; c18:0): 1, 21
- Fatty acid metabolism        (octadecenoic acid; c18:1): 1, 21
- Intracellular source/sink: 1, 0

Biomass reaction BIOMASS__3: 46 ATP C10H12N5O13P3 + 0.03 Cav c + 0.02 Lipids c + 0.005 Lps c + 0.027 Peptido + 0.04 Phospholipid c + 0.6 protein + 0.19 RNA c => 46 ADP C10H12N5O10P2 + Biomass: total + 46 Phosphate